# Quorum sensing - Halobacterium salinarum NRC-34001
KEGG pathway hanr02024
Organism: Halobacterium salinarum NRC-34001 (Prokaryotes > Archaea > Methanobacteriota > Halobacterium)
Genes are placed on KEGG's reference pathway by orthology. The organism may not use every step.
Class: Cellular Processes > Cellular community - prokaryotes

Quorum sensing (QS) is a regulatory system that allows bacteria to share information about cell density and adjust gene expression accordingly. All QS bacteria produce and release chemical signal molecules called autoinducers (AIs) that increase in concentration as a function of cell density. The most commonly studied AIs belong to one of the following three categories: acylated homoserine lactones, also referred to as AI-1, used by Gram-negative bacteria; peptide signals, used by Gram-positive bacteria; and AI-2, used by both Gram-negative and Gram-positive bacteria. QS can be divided into at least 4 steps: production of AIs by the bacterial cell; release of AIs, either actively or passively, into the surrounding environment; recognition of AIs by specific receptors; and leading to changes in gene regulation once they exceed a threshold concentration. The processes controlled by QS include virulence, competence, conjugation, antibiotic production, motility, sporulation, and biofilm formation.

Genes:
pabB (LJ422_01630): aminodeoxychorismate synthase, component I [K01657; EC 4.1.3.27]
trpE (LJ422_06650): anthranilate synthase component I [K01657; EC 4.1.3.27]
LJ422_01635: aminodeoxychorismate/anthranilate synthase component II [K01658; EC 4.1.3.27]
LJ422_06645: aminodeoxychorismate/anthranilate synthase component II [K01658; EC 4.1.3.27]
LJ422_11490: extracellular solute-binding protein [K02055]
LJ422_11480: ABC transporter permease subunit [K02053]
LJ422_11485: ABC transporter permease subunit [K02053]
LJ422_11475: ABC transporter ATP-binding protein [K02052]
LJ422_05470: N-acyl homoserine lactonase family protein [K13075; EC 3.1.1.81]
LJ422_05465: long-chain fatty acid--CoA ligase [K01897; EC 6.2.1.3]
LJ422_08305: long-chain fatty acid--CoA ligase [K01897; EC 6.2.1.3]
LJ422_09515: ABC transporter substrate-binding protein [K02035]
LJ422_09540: ABC transporter substrate-binding protein [K02035]
LJ422_10240: ABC transporter substrate-binding protein [K02035]
LJ422_09510: ABC transporter permease [K02033]
LJ422_09545: ABC transporter permease [K02033]
LJ422_10245: ABC transporter permease [K02033]
LJ422_09505: ABC transporter permease [K02034]
LJ422_09550: ABC transporter permease [K02034]
LJ422_10250: ABC transporter permease [K02034]
LJ422_09500: ABC transporter ATP-binding protein [K02031]
LJ422_09555: ABC transporter ATP-binding protein [K02031]
LJ422_10235: ABC transporter ATP-binding protein [K02031]
LJ422_09495: ABC transporter ATP-binding protein [K02032]
LJ422_09560: ATP-binding cassette domain-containing protein [K02032]
LJ422_10405: S8 family peptidase [K14645; EC 3.4.21.-]
secY (LJ422_06940): preprotein translocase subunit SecY [K03076]
ftsY (LJ422_09945): signal recognition particle-docking protein FtsY [K03110]
LJ422_09935: signal recognition particle protein Srp54 [K03106; EC 3.6.5.4]
